Reactions with no subsystem in Listeria monocytogenes serotype 4b (strain CLIP80459) (part 2 of 3)
Subsystem of Path2Models BMID000000141847, a genome-scale metabolic model of Listeria monocytogenes serotype 4b (strain CLIP80459). It holds 441 reactions and 215 genes.

138. MNXR20331_i, EC 1.3.1.10
   H(+) + a trans-2-enoyl-[acyl-carrier protein] + NADPH <=> NADP(+) + a 2,3,4-saturated fatty acyl-[acp]  (intracellular)

139. RXN-14014
   (S)-2,3,4,5-tetrahydrodipicolinate(2-) + NADP(+) + H2O <=> (4S)-4-hydroxy-2,3,4,5-tetrahydro-(2S)-dipicolinate + NADPH + H(+)  (intracellular)
   Genes: MetaCyc_GJF9_2852_MONOMER

140. MNXR64079_i, EC 1.1.1.100
   H(+) + a cis,cis-delta17,29-3-oxo-C48:2-[acp] + NADPH <=> a cis,cis-delta17,29-3-hydroxyC48:2-[acp] + NADP(+)  (intracellular)
   Genes: MetaCyc_GJF9_2080_MONOMER or MetaCyc_GJF9_2714_MONOMER

141. MNXR64035_i, EC 1.1.1.100
   H(+) + a cis-delta9-3-oxo-C28:1-[acp] + NADPH <=> a cis-delta9-3-hydroxyC28:1-[acp] + NADP(+)  (intracellular)
   Genes: MetaCyc_GJF9_2080_MONOMER or MetaCyc_GJF9_2714_MONOMER

142. MNXR64021_i, EC 1.1.1.100
   H(+) + a cis-delta11-3-oxo-C30:1-[acp] + NADPH <=> a cis-delta11-3-hydroxyC30:1-[acp] + NADP(+)  (intracellular)
   Genes: MetaCyc_GJF9_2080_MONOMER or MetaCyc_GJF9_2714_MONOMER

143. MNXR23882_i, EC 1.1.1.100
   H(+) + NADPH + a 3-oxo-palmitoyl-[acp] <=> an (R)-3-hydroxypalmitoyl-[acp] + NADP(+)  (intracellular)
   Genes: MetaCyc_GJF9_2080_MONOMER or MetaCyc_GJF9_2714_MONOMER

144. MNXR20008_i, EC 4.2.1.59
   H2O + a trans hexadecenoyl-[acp] <=> an (R)-3-hydroxypalmitoyl-[acp]  (intracellular)

145. MNXR64043_i, EC 1.1.1.100
   H(+) + a cis-delta21-3-oxo-C40:1-[acp] + NADPH <=> a cis-delta21-3-hydroxyC40:1-[acp] + NADP(+)  (intracellular)
   Genes: MetaCyc_GJF9_2080_MONOMER or MetaCyc_GJF9_2714_MONOMER

146. MNXR64012_i, EC 1.1.1.100
   H(+) + a cis-delta19-3-oxo-C38:1-[acp] + NADPH <=> a cis-delta19-3-hydroxyC38:1-[acp] + NADP(+)  (intracellular)
   Genes: MetaCyc_GJF9_2080_MONOMER or MetaCyc_GJF9_2714_MONOMER

147. MNXR64031_i, EC 1.1.1.100
   H(+) + a cis,cis-delta13,25-3-oxo-C44:2-[acp] + NADPH <=> a cis,cis-delta13,25-3-hydroxyC44:2-[acp] + NADP(+)  (intracellular)
   Genes: MetaCyc_GJF9_2080_MONOMER or MetaCyc_GJF9_2714_MONOMER

148. MNXR23892_i, EC 1.1.1.100
   H(+) + a 3-oxo-cis-vaccenoyl-[acp] + NADPH <=> a (R)-3-hydroxy-cis-vaccenoyl-[acp] + NADP(+)  (intracellular)
   Genes: MetaCyc_GJF9_2080_MONOMER or MetaCyc_GJF9_2714_MONOMER

149. MNXR23893_i, EC 4.2.1.59
   a (R)-3-hydroxy-cis-vaccenoyl-[acp] <=> a cis-vaccen-2-enoyl-[acp] + H2O  (intracellular)

150. MNXR23894_i
   H(+) + a cis-vaccen-2-enoyl-[acp] + NADPH <=> a cis-vaccenoyl-[acp] + NADP(+)  (intracellular)

151. MNXR37890_i, EC 3.1.2.14
   H(+) + cis-vaccenate + holo-[acyl-carrier protein] <=> a cis-vaccenoyl-[acp] + H2O  (intracellular)

152. MNXR20965_i, EC 1.1.1.100
   H(+) + a 3-oxo-cis-Δ7-tetradecenoyl-[acp] + NADPH <=> a 3R-hydroxy cis Δ7-tetradecenoyl-[acp] + NADP(+)  (intracellular)
   Genes: MetaCyc_GJF9_2080_MONOMER or MetaCyc_GJF9_2714_MONOMER

153. MNXR20966_i, EC 4.2.1.59
   a 3R-hydroxy cis Δ7-tetradecenoyl-[acp] <=> a trans-Δ3-cis-Δ7-tetradecenoyl-[acp] + H2O  (intracellular)

154. MNXR20967_i, EC 1.3.1.10
   H(+) + a trans-Δ3-cis-Δ7-tetradecenoyl-[acp] + NADPH <=> a cis-Δ7-tetradecenoyl-[acp] + NADP(+)  (intracellular)

155. MNXR37316_i, EC 2.3.1.41
   a 3-oxo-cis-Δ9-hexadecenoyl-[acp] + CO(2) + holo-[acyl-carrier protein] <=> a cis-Δ7-tetradecenoyl-[acp] + a malonyl-[acp]  (intracellular)

156. MNXR37882_i, EC 2.3.1.41
   CO(2) + a 3-oxo-decanoyl-[acp] + holo-[acyl-carrier protein] <=> an octanoyl-[acp] + a malonyl-[acp]  (intracellular)

157. MNXR23950_i, EC 1.3.1.9
   H(+) + NADH(2-) + a trans oct-2-enoyl-[acp] <=> an octanoyl-[acp] + NAD(+)  (intracellular)

158. RXN66-478
   phytol + NAD(+) <=> phytenal: C20H38O + NADH(2-) + H(+)  (intracellular)
   Genes: MetaCyc_GJF9_2430_MONOMER or MetaCyc_GJF9_4145_MONOMER

159. MNXR23952_i, EC 1.3.1.9
   H(+) + NADH(2-) + a trans dodec-2-enoyl-[acp] <=> a dodecanoyl-[acp] + NAD(+)  (intracellular)

160. 3-Methylbutanol:NAD(P) oxidoreductase, EC 1.1.1.1, 1.1.1.265
   H(+) + NADH(2-) + 3-methylbutanal <=> isoamylol + NAD(+)  (intracellular)
   Genes: MetaCyc_GJF9_2430_MONOMER or MetaCyc_GJF9_4145_MONOMER
   KEGG R05685

161. MNXR22689_i, EC 1.1.1.1
   H(+) + NADH(2-) + 3-indoleglycolaldehyde <=> NAD(+) + indole-3-glycol  (intracellular)
   Genes: MetaCyc_GJF9_2430_MONOMER or MetaCyc_GJF9_4145_MONOMER

162. L-Histidinol:NAD+ oxidoreductase, EC 1.1.1.23
   3 H(+) + 2 NADH(2-) + L-histidine zwitterion <=> L-histidinol(1+) + H2O + 2 NAD(+)  (intracellular)
   Genes: MetaCyc_GJF9_888_MONOMER
   KEGG R01158

163. MNXR23949_i, EC 1.3.1.9
   H(+) + NADH(2-) + a trans hex-2-enoyl-[acp] <=> a hexanoyl-[acp] + NAD(+)  (intracellular)

164. MNXR37881_i, EC 2.3.1.41
   CO(2) + a 3-oxo-octanoyl-[acp] + holo-[acyl-carrier protein] <=> a malonyl-[acp] + a hexanoyl-[acp]  (intracellular)

165. MNXR47463_i, EC 2.3.1.41
   CO(2) + an acetoacetyl-[acp] + holo-[acyl-carrier protein] <=> acetyl-[acyl-carrier protein] + a malonyl-[acp]  (intracellular)
   Genes: MetaCyc_GJF9_3296_MONOMER

166. MNXR24531_i, EC 2.3.1.41
   CoA + CO(2) + a 3-oxo-behenoyl-[acp] <=> icosanoyl-CoA(4-) + a malonyl-[acp]  (intracellular)
   Genes: MetaCyc_GJF9_3296_MONOMER

167. MNXR37880_i, EC 2.3.1.41
   CO(2) + a 3-oxo-hexanoyl-[acp] + holo-[acyl-carrier protein] <=> a butyryl-[acp] + a malonyl-[acp]  (intracellular)

168. MNXR23948_i, EC 1.3.1.9
   H(+) + NADH(2-) + a crotonyl-[acp] <=> a butyryl-[acp] + NAD(+)  (intracellular)

169. MNXR22890_i, EC 1.1.1.1
   H(+) + NADH(2-) + isobutyraldehyde <=> isobutanol + NAD(+)  (intracellular)
   Genes: MetaCyc_GJF9_2430_MONOMER or MetaCyc_GJF9_4145_MONOMER

170. MNXR22908_i, EC 1.1.1.1
   H(+) + NADH(2-) + 2-methylbutanal <=> 2-methylbutan-1-ol + NAD(+)  (intracellular)
   Genes: MetaCyc_GJF9_2430_MONOMER or MetaCyc_GJF9_4145_MONOMER

171. MNXR21032_i, EC 1.1.1.1
   H(+) + NADH(2-) + (5-hydroxyindol-3-yl)acetaldehyde <=> NAD(+) + 5-hydroxytryptophol  (intracellular)
   Genes: MetaCyc_GJF9_2430_MONOMER or MetaCyc_GJF9_4145_MONOMER

172. MNXR62331_i, EC 1.2.1.27
   H(+) + NADH(2-) + bicarbonate + propanoyl-CoA <=> CoA + H2O + NAD(+) + (S)-methylmalonate semialdehyde  (intracellular)

173. RXN-14056
   (R)-methylmalonate-semialdehyde <=> (S)-methylmalonate semialdehyde  (intracellular)

174. fluoroacetaldehyde:NAD+ oxidoreductase, EC 1.2.1.69
   H2O + fluoroacetaldehyde + NAD(+) <=> 2 H(+) + NADH(2-) + fluoroacetate  (intracellular)
   KEGG R07156

175. MNXR22349_i
   NADH(2-) + H2O <=> (6R)-6beta-hydroxy-1,4,5,6-tetrahydronicotinamide adenine dinucleotide  (intracellular)

176. MNXR22348_i
   NADH(2-) + H2O <=> (6S)-6beta-hydroxy-1,4,5,6-tetrahydronicotinamide adenine dinucleotide  (intracellular)

177. MNXR26379_i, EC 1.17.1.4
   2 H(+) + NADH(2-) + urate <=> 9H-xanthine + H2O + NAD(+)  (intracellular)

178. L-iditol:NAD+ 2-oxidoreductase, EC 1.1.1.14
   H(+) + NADH(2-) + L-sorbopyranose <=> L-iditol + NAD(+)  (intracellular)
   Genes: MetaCyc_GJF9_1650_MONOMER or MetaCyc_GJF9_3906_MONOMER or MetaCyc_GJF9_3907_MONOMER
   KEGG R07145

179. MNXR21907_i, EC 1.1.1.14
   H(+) + NADH(2-) + keto-D-fructose <=> D-glucitol + NAD(+)  (intracellular)
   Genes: MetaCyc_GJF9_1650_MONOMER or MetaCyc_GJF9_3906_MONOMER or MetaCyc_GJF9_3907_MONOMER

180. MNXR22917_i, EC 1.8.1.4
   H(+) + NADH(2-) + a [2-oxoglutarate dehydrogenase E2 protein] N6-lipoyl-L-lysine <=> a [2-oxoglutarate dehydrogenase E2 protein] N6-dihydrolipoyl-L-lysine + NAD(+)  (intracellular)
   Genes: MetaCyc_GJF9_2046_MONOMER

181. MNXR63852_i, EC 2.3.1.61
   H(+) + a [2-oxoglutarate dehydrogenase E2 protein] N6-dihydrolipoyl-L-lysine + succinyl-CoA <=> CoA + a [2-oxoglutarate dehydrogenase E2 protein] N6-S-succinyldihydrolipoyl-L-lysine  (intracellular)

182. MNXR19607_i, EC 1.2.4.2
   2 H(+) + a [2-oxoglutarate dehydrogenase E2 protein] N6-lipoyl-L-lysine + 2-oxoglutarate <=> a [2-oxoglutarate dehydrogenase E2 protein] N6-S-succinyldihydrolipoyl-L-lysine + CO(2)  (intracellular)

183. MNXR37931_i
   a cis-Δ3-decenoyl-[acp] + a malonyl-[acp] <=> a 3-oxo-cis-Δ5-dodecenoyl-[acp] + CO(2) + holo-[acyl-carrier protein]  (intracellular)

184. MNXR24130_i, EC 1.1.1.100
   H(+) + a 3-oxo-cis-Δ5-dodecenoyl-[acp] + NADPH <=> a 3R-hydroxy cis Δ5-dodecenoyl-[acp] + NADP(+)  (intracellular)
   Genes: MetaCyc_GJF9_2080_MONOMER or MetaCyc_GJF9_2714_MONOMER

185. MNXR24131_i, EC 4.2.1.59
   a trans-Δ3-cis-Δ5-dodecenoyl-[acp] + H2O <=> a 3R-hydroxy cis Δ5-dodecenoyl-[acp]  (intracellular)

186. MNXR64085_i, EC 1.1.1.100
   H(+) + a cis,cis-delta11,29-3-oxo-C48:2-[acp] + NADPH <=> a cis,cis-delta11,29-3-hydroxy C48:2-[acp] + NADP(+)  (intracellular)
   Genes: MetaCyc_GJF9_2080_MONOMER or MetaCyc_GJF9_2714_MONOMER

187. MNXR37828_i, EC 1.14.13.-
   3 H(+) + NADP(+) + divinyl protochlorophyllide a <=> NADPH + 131-oxo-magnesium-protoporphyrin IX 13-monomethyl ester  (intracellular)

188. MNXR37827_i, EC 1.14.13.-
   3 H(+) + NADP(+) + 131-oxo-magnesium-protoporphyrin IX 13-monomethyl ester <=> NADPH + 131-hydroxy-magnesium-protoporphyrin IX 13-monomethyl ester  (intracellular)

189. MNXR52397_i, EC 1.14.13.-
   H2O + NADPH + magnesium-protoporphyrin IX 13-monomethyl ester <=> 3 H(+) + NADP(+) + 131-hydroxy-magnesium-protoporphyrin IX 13-monomethyl ester  (intracellular)

190. MNXR64074_i, EC 1.1.1.100
   H(+) + a cis,cis-delta21,39-3-oxo-C58:2-[acp] + NADPH <=> a cis,cis-delta21,39-3-hydroxyC58:2-[acp] + NADP(+)  (intracellular)
   Genes: MetaCyc_GJF9_2080_MONOMER or MetaCyc_GJF9_2714_MONOMER

191. MNXR64040_i, EC 1.1.1.100
   H(+) + a cis,cis-delta7,19-3-oxo-C38:2-[acp] + NADPH <=> a cis,cis-delta7,19-3-hydroxyC38:2-[acp] + NADP(+)  (intracellular)
   Genes: MetaCyc_GJF9_2080_MONOMER or MetaCyc_GJF9_2714_MONOMER

192. MNXR21510_i, EC 1.1.1.100
   H(+) + a 3-oxo-pimelyl-[acp] methyl ester + NADPH <=> a 3R-hydroxypimelyl-[acp] methyl ester + NADP(+)  (intracellular)
   Genes: MetaCyc_GJF9_2080_MONOMER or MetaCyc_GJF9_2714_MONOMER

193. MNXR64091_i, EC 1.1.1.100
   H(+) + a cis,cis-delta19,31-3-oxo-C50:2-[acp] + NADPH <=> a cis,cis-delta19,31-3-hydroxyC50:2-[acp] + NADP(+)  (intracellular)
   Genes: MetaCyc_GJF9_2080_MONOMER or MetaCyc_GJF9_2714_MONOMER

194. MNXR24442_i, EC 1.1.1.100
   NADPH + a 3-oxo-behenoyl-[acp] <=> NADP(+) + a (R)-3-hydroxybehenoyl-[acp]  (intracellular)
   Genes: MetaCyc_GJF9_2080_MONOMER or MetaCyc_GJF9_2714_MONOMER

195. MNXR64024_i, EC 1.1.1.100
   H(+) + a cis,cis-delta5,23-3-oxo-C42:2-[acp] + NADPH <=> a cis,cis-delta5,23-3-hydroxyC42:2-[acp] + NADP(+)  (intracellular)
   Genes: MetaCyc_GJF9_2080_MONOMER or MetaCyc_GJF9_2714_MONOMER

196. MNXR64017_i, EC 1.1.1.100
   H(+) + a cis,cis-delta15,33-3-oxo-C52:2-[acp] + NADPH <=> a cis,cis-delta15,33-3-hydroxy C52:2-[acp] + NADP(+)  (intracellular)
   Genes: MetaCyc_GJF9_2080_MONOMER or MetaCyc_GJF9_2714_MONOMER

197. MNXR23932_i, EC 1.1.1.100
   H(+) + a 3-oxo-stearoyl-[acp] + NADPH <=> a (R)-3-hydroxystearoyl-[acp] + NADP(+)  (intracellular)
   Genes: MetaCyc_GJF9_2080_MONOMER or MetaCyc_GJF9_2714_MONOMER

198. MNXR64080_i, EC 1.1.1.100
   H(+) + a cis-delta5-3-oxo-C24:1-[acp] + NADPH <=> a cis-delta5-3-hydroxyC24:1-[acp] + NADP(+)  (intracellular)
   Genes: MetaCyc_GJF9_2080_MONOMER or MetaCyc_GJF9_2714_MONOMER

199. MNXR64056_i, EC 1.1.1.100
   H(+) + a cis,cis-delta7,25-3-oxo-C44:2-[acp] + NADPH <=> a cis,cis-delta7,25-3-hydroxyC44:2-[acp] + NADP(+)  (intracellular)
   Genes: MetaCyc_GJF9_2080_MONOMER or MetaCyc_GJF9_2714_MONOMER

200. MNXR62742_i, EC 1.1.1.100
   H(+) + NADPH + a 3-oxo-docosapentaenoyl [acp] <=> NADP(+) + 3R-hydroxy-docosapentaenoyl [acp]  (intracellular)
   Genes: MetaCyc_GJF9_2080_MONOMER or MetaCyc_GJF9_2714_MONOMER

201. MNXR20969_i, EC 1.1.1.100
   H(+) + a 3-oxo-cis-Δ9-hexadecenoyl-[acp] + NADPH <=> a 3R-hydroxy cis Δ9-hexadecenoyl-[acp] + NADP(+)  (intracellular)
   Genes: MetaCyc_GJF9_2080_MONOMER or MetaCyc_GJF9_2714_MONOMER

202. MNXR20970_i, EC 4.2.1.59
   a 3R-hydroxy cis Δ9-hexadecenoyl-[acp] <=> a trans-Δ3-cis-Δ9-hexadecenoyl-[acp] + H2O  (intracellular)

203. MNXR20971_i, EC 1.3.1.10
   H(+) + a trans-Δ3-cis-Δ9-hexadecenoyl-[acp] + NADPH <=> NADP(+) + a palmitoleoyl-[acp]  (intracellular)

204. MNXR37888_i, EC 3.1.2.14
   H2O + a palmitoleoyl-[acp] <=> H(+) + holo-[acyl-carrier protein] + palmitoleate  (intracellular)

205. MNXR37315_i, EC 2.3.1.41
   a 3-oxo-cis-Δ7-tetradecenoyl-[acp] + CO(2) + holo-[acyl-carrier protein] <=> a cis-Δ5-dodecenoyl-[acp] + a malonyl-[acp]  (intracellular)

206. MNXR24132_i, EC 1.3.1.10
   H(+) + a trans-Δ3-cis-Δ5-dodecenoyl-[acp] + NADPH <=> a cis-Δ5-dodecenoyl-[acp] + NADP(+)  (intracellular)

207. MNXR23864_i, EC 1.1.1.100
   H(+) + NADPH + a 3-oxo-hexanoyl-[acp] <=> an (R)-3-hydroxyhexanoyl-[acp] + NADP(+)  (intracellular)
   Genes: MetaCyc_GJF9_2080_MONOMER or MetaCyc_GJF9_2714_MONOMER

208. MNXR23865_i, EC 4.2.1.59
   H2O + a trans hex-2-enoyl-[acp] <=> an (R)-3-hydroxyhexanoyl-[acp]  (intracellular)

209. MNXR64086_i, EC 1.1.1.100
   H(+) + a cis-delta17-3-oxo-C36:1-[acp] + NADPH <=> a cis-delta17-3-hydroxyC36:1-[acp] + NADP(+)  (intracellular)
   Genes: MetaCyc_GJF9_2080_MONOMER or MetaCyc_GJF9_2714_MONOMER

210. MNXR62733_i, EC 1.1.1.100
   H(+) + NADPH + 3-oxo-eicosatrienoyl-CoA <=> NADP(+) + 3-hydroxy-eicosatrienoyl-CoA  (intracellular)
   Genes: MetaCyc_GJF9_2080_MONOMER or MetaCyc_GJF9_2714_MONOMER

211. MNXR23861_i, EC 1.1.1.100
   H(+) + NADPH + an acetoacetyl-[acp] <=> NADP(+) + a (R)-3-hydroxybutanoyl-[acp]  (intracellular)
   Genes: MetaCyc_GJF9_2080_MONOMER or MetaCyc_GJF9_2714_MONOMER

212. MNXR20006_i, EC 4.2.1.59
   H2O + a crotonyl-[acp] <=> a (R)-3-hydroxybutanoyl-[acp]  (intracellular)

213. MNXR64075_i, EC 1.1.1.100
   H(+) + a cis,cis-delta11,23-3-oxo-C42:2-[acp] + NADPH <=> a cis,cis-delta11,23-3-hydroxyC42:2-[acp] + NADP(+)  (intracellular)
   Genes: MetaCyc_GJF9_2080_MONOMER or MetaCyc_GJF9_2714_MONOMER

214. MNXR23874_i, EC 1.1.1.100
   H(+) + NADPH + a 3-oxo-dodecanoyl-[acp] <=> a (R)-3-hydroxydodecanoyl-[acp] + NADP(+)  (intracellular)
   Genes: MetaCyc_GJF9_2080_MONOMER or MetaCyc_GJF9_2714_MONOMER

215. MNXR23875_i, EC 4.2.1.59
   H2O + a trans dodec-2-enoyl-[acp] <=> a (R)-3-hydroxydodecanoyl-[acp]  (intracellular)

216. MNXR64058_i, EC 1.1.1.100
   H(+) + a cis,cis-delta5,17-3-oxo-C36:2-[acp] + NADPH <=> a cis,cis-delta5,17-3-hydroxyC36:2[acp] + NADP(+)  (intracellular)
   Genes: MetaCyc_GJF9_2080_MONOMER or MetaCyc_GJF9_2714_MONOMER

217. MNXR64025_i, EC 1.1.1.100
   H(+) + a cis,cis-delta17,35-3-oxo-C54:2-[acp] + NADPH <=> a cis,cis-delta17,35-3-hydroxyC54:2-[acp] + NADP(+)  (intracellular)
   Genes: MetaCyc_GJF9_2080_MONOMER or MetaCyc_GJF9_2714_MONOMER

218. MNXR23871_i, EC 1.1.1.100
   H(+) + NADPH + a 3-oxo-decanoyl-[acp] <=> NADP(+) + an (R)-3-hydroxydecanoyl-[acp]  (intracellular)
   Genes: MetaCyc_GJF9_2080_MONOMER or MetaCyc_GJF9_2714_MONOMER

219. MNXR20342_i, EC 4.2.1.59
   H2O + a trans-Δ2-decenoyl-[acp] <=> an (R)-3-hydroxydecanoyl-[acp]  (intracellular)

220. MNXR64037_i, EC 1.1.1.100
   H(+) + a cis,cis-delta9,21-3-oxo-C40:2-[acp] + NADPH <=> a cis,cis-delta9,21-3-hydroxyC40:2-[acp] + NADP(+)  (intracellular)
   Genes: MetaCyc_GJF9_2080_MONOMER or MetaCyc_GJF9_2714_MONOMER

221. MNXR23868_i, EC 1.1.1.100
   H(+) + NADPH + a 3-oxo-octanoyl-[acp] <=> a (R)-3-hydroxyoctanoyl-[acp] + NADP(+)  (intracellular)
   Genes: MetaCyc_GJF9_2080_MONOMER or MetaCyc_GJF9_2714_MONOMER

222. MNXR20007_i, EC 4.2.1.59
   H2O + a trans oct-2-enoyl-[acp] <=> a (R)-3-hydroxyoctanoyl-[acp]  (intracellular)

223. MNXR64011_i, EC 1.1.1.100
   H(+) + a cis,cis-delta13,31-3-oxo-C50:2-[acp] + NADPH <=> a cis,cis-delta13,31-3-hydroxy C50:2-[acp] + NADP(+)  (intracellular)
   Genes: MetaCyc_GJF9_2080_MONOMER or MetaCyc_GJF9_2714_MONOMER

224. MNXR23878_i, EC 1.1.1.100
   H(+) + NADPH + a 3-oxo-myristoyl-[acp] <=> NADP(+) + an (3R)-3-hydroxymyristoyl-[acp]  (intracellular)
   Genes: MetaCyc_GJF9_2080_MONOMER or MetaCyc_GJF9_2714_MONOMER

225. MNXR23879_i, EC 4.2.1.59
   H2O + a trans tetradec-2-enoyl-[acp] <=> an (3R)-3-hydroxymyristoyl-[acp]  (intracellular)

226. MNXR64052_i, EC 1.1.1.100
   H(+) + a cis-delta7-3-oxo-C26:1-[acp] + NADPH <=> a cis-delta7-3-hydroxyC26:1-[acp] + NADP(+)  (intracellular)
   Genes: MetaCyc_GJF9_2080_MONOMER or MetaCyc_GJF9_2714_MONOMER

227. MNXR64073_i, EC 1.1.1.100
   H(+) + a cis,cis-delta9,27-3-oxo-C46:2-[acp] + NADPH <=> a cis,cis-delta9,27-3-hydroxyC46:2-[acp] + NADP(+)  (intracellular)
   Genes: MetaCyc_GJF9_2080_MONOMER or MetaCyc_GJF9_2714_MONOMER

228. MNXR64065_i, EC 1.1.1.100
   H(+) + a cis,cis-delta15,27-3-oxo-C46:2-[acp] + NADPH <=> a cis,cis-delta15,27-3-hydroxyC46:2-[acp] + NADP(+)  (intracellular)
   Genes: MetaCyc_GJF9_2080_MONOMER or MetaCyc_GJF9_2714_MONOMER

229. MNXR64059_i, EC 1.1.1.100
   H(+) + a cis,cis-delta19,37-3-oxo-C56:2-[acp] + NADPH <=> a cis,cis-delta19,37-3-hydroxy-C56:2-[acp] + NADP(+)  (intracellular)
   Genes: MetaCyc_GJF9_2080_MONOMER or MetaCyc_GJF9_2714_MONOMER

230. MNXR64051_i, EC 1.1.1.100
   H(+) + a cis-delta15-3-oxo-C34:1-[acp] + NADPH <=> a cis-delta15-3-hydroxyC34:1-[acp] + NADP(+)  (intracellular)
   Genes: MetaCyc_GJF9_2080_MONOMER or MetaCyc_GJF9_2714_MONOMER

231. MNXR64039_i, EC 1.1.1.100
   H(+) + a cis-delta13-3-oxo-C32:1-[acp] + NADPH <=> a cis-delta13-3-hydroxyC32:1-[acp] + NADP(+)  (intracellular)
   Genes: MetaCyc_GJF9_2080_MONOMER or MetaCyc_GJF9_2714_MONOMER

232. MNXR23888_i, EC 1.1.1.100
   H(+) + a 3-oxo-petroslinoyl-[acp] + NADPH <=> a (R)-3-hydroxypetroselinoyl-[acp] + NADP(+)  (intracellular)
   Genes: MetaCyc_GJF9_2080_MONOMER or MetaCyc_GJF9_2714_MONOMER

233. MNXR21506_i, EC 1.1.1.100
   H(+) + a 3-oxo-glutaryl-[acp] methyl ester + NADPH <=> a 3R-hydroxyglutaryl-[acp] methyl ester + NADP(+)  (intracellular)
   Genes: MetaCyc_GJF9_2080_MONOMER or MetaCyc_GJF9_2714_MONOMER

234. MNXR62989_i, EC 1.1.1.100
   H(+) + NADPH + 3-oxo-docosapentaenoyl-CoA <=> NADP(+) + 3-hydroxy-docosapentaenoyl-CoA  (intracellular)
   Genes: MetaCyc_GJF9_2080_MONOMER or MetaCyc_GJF9_2714_MONOMER

235. MNXR19616_i, EC 1.1.1.100
   H(+) + NADPH + a 3-oxoacyl-[acp] <=> NADP(+) + a (3R)-3-hydroxyacyl-[acyl-carrier protein]  (intracellular)
   Genes: MetaCyc_GJF9_2080_MONOMER or MetaCyc_GJF9_2714_MONOMER

236. MNXR19611_i, EC 4.2.1.59
   H2O + a trans-2-enoyl-[acyl-carrier protein] <=> a (3R)-3-hydroxyacyl-[acyl-carrier protein]  (intracellular)

237. MNXR3146_i, EC 1.1.1.86
   H(+) + (S)-2-hydroxy-2-ethyl-3-oxobutanoate + NADPH <=> (2R,3R)-2,3-dihydroxy-3-methylpentanoate + NADP(+)  (intracellular)
   Genes: MetaCyc_GJF9_2954_MONOMER

238. primary_alcohol:NADP+ oxidoreductase, EC 1.1.1.2, 1.1.1.71
   H(+) + aldehyde + NADPH <=> NADP(+) + a primary alcohol  (intracellular)
   Genes: MetaCyc_GJF9_2430_MONOMER or MetaCyc_GJF9_4145_MONOMER
   KEGG R00625, R07328

239. Carboxylic-ester hydrolase, EC 3.1.1.1
   H(+) + fatty acid anion + a primary alcohol <=> carboxylic ester + H2O  (intracellular)
   Genes: MetaCyc_GJF9_3599_MONOMER or MetaCyc_GJF9_3602_MONOMER
   KEGG R00630

240. alcohol:azurin oxidoreductase, EC 1.1.9.1
   a primary alcohol + an oxidized azurin <=> aldehyde + a reduced azurin  (intracellular)
   Genes: MetaCyc_GJF9_2430_MONOMER or MetaCyc_GJF9_4145_MONOMER
   KEGG R09480

241. MNXR37386_i, EC 1.1.2.7
   2 an oxidized cytochrome cL + a primary alcohol <=> 2 a reduced cytochrome cL + aldehyde  (intracellular)
   Genes: MetaCyc_GJF9_2430_MONOMER or MetaCyc_GJF9_4145_MONOMER

242. MNXR37387_i, EC 1.1.2.8
   a primary alcohol + 2 an oxidized cytochrome c550 <=> aldehyde + 2 a reduced cytochrome c550  (intracellular)
   Genes: MetaCyc_GJF9_2430_MONOMER or MetaCyc_GJF9_4145_MONOMER

243. reduced-riboflavin:NADP+ oxidoreductase, EC 1.5.1.30, 1.5.1.41
   2 H(+) + riboflavin + NADPH <=> H(+) + reduced riboflavin + NADP(+)  (intracellular)
   Genes: MetaCyc_GJF9_3148_MONOMER
   KEGG R05707

244. MNXR22677_i
   H(+) + N-acetyl-L-2-aminoadipate 6-phosphate + NADPH <=> N-acetyl-L-2-aminoadipate semialdehyde + NADP(+) + phosphate  (intracellular)
   Genes: MetaCyc_GJF9_2361_MONOMER

245. MNXR5632_i, EC 1.1.1.-, 1.1.1.42
   H(+) + oxalatosuccinate(3-) + NADPH <=> D-threo-isocitrate(3-) + NADP(+)  (intracellular)

246. MNXR3069_i, EC 1.1.1.42
   D-threo-isocitrate(3-) + NADP(+) <=> CO(2) + 2-oxoglutarate + NADPH  (intracellular)
   Genes: MetaCyc_GJF9_2956_MONOMER

247. L-glutamate:ferredoxin oxidoreductase (deaminating), EC 1.4.7.1
   3 H(+) + NH4(+) + 2 reduced ferredoxin + 2-oxoglutarate <=> 2 oxidized ferredoxin + H2O + L-glutamate  (intracellular)
   Genes: MetaCyc_GJF9_2607_MONOMER
   KEGG R10086

248. MNXR63614_i, EC 6.3.5.11
   2 H2O + 2 ATP + 2 L-glutamine zwitterion + cobyrinate <=> 3 H(+) + 2 ADP + 2 L-glutamate + 2 phosphate + cob(II)yrinic acid a,c diamide(4-)  (intracellular)
   Genes: MetaCyc_GJF9_1785_MONOMER

249. pyridoxal 5'-phosphate synthase (glutamine hydrolyzing), EC 4.3.3.6
   H(+) + pyridoxal 5'-phosphate + 3 H2O + L-glutamate + phosphate <=> L-glutamine zwitterion + D-glyceraldehyde 3-phosphate + D-ribose 5-phosphate  (intracellular)
   Genes: MetaCyc_GJF9_3132_MONOMER
   KEGG R10089

250. pyridoxal 5'-phosphate synthase (glutamine hydrolyzing), EC 4.3.3.6
   H(+) + pyridoxal 5'-phosphate + 4 H2O + phosphate <=> NH4(+) + D-glyceraldehyde 3-phosphate + D-ribose 5-phosphate  (intracellular)
   Genes: MetaCyc_GJF9_3132_MONOMER
   KEGG R10088

251. MNXR24226_i
   H(+) + NH4(+) <=> NH4(+)  (intracellular)

252. MNXR37249_i, EC 3.5.4.8
   H2O + 4-aminoimidazole <=> 2 H(+) + NH4(+) + 4-imidazolone  (intracellular)

253. MNXR37275_i, EC 3.5.2.-
   H(+) + H2O + 4-imidazolone <=> N-formimidoylglycine zwitterion  (intracellular)

254. glycine:NAD+ oxidoreductase (deaminating), EC 1.4.1.1, 1.4.1.10
   H2O + glycine + NAD(+) <=> H(+) + NADH(2-) + NH4(+) + glyoxylate  (intracellular)
   Genes: MetaCyc_GJF9_2017_MONOMER
   KEGG R00365

255. MNXR22918_i, EC 1.8.1.4
   H(+) + NADH(2-) + an [apo BCAA dehydrogenase E2 protein] N6-lipoyl-L-lysine <=> an [apo BCAA dehydrogenase E2 protein] N6-dihydrolipoyl-L-lysine + NAD(+)  (intracellular)
   Genes: MetaCyc_GJF9_2046_MONOMER

256. MNXR23378_i, EC 1.8.1.4
   H(+) + NADH(2-) + a [glycine-cleavage complex H protein] N6-lipoyl-L-lysine <=> a [glycine-cleavage complex H protein] N6-dihydrolipoyl-L-lysine + NAD(+)  (intracellular)
   Genes: MetaCyc_GJF9_2016_MONOMER or MetaCyc_GJF9_2046_MONOMER

257. MNXR20390_i, EC 2.1.2.10
   a [glycine-cleavage complex H protein] N6-aminomethyldihydrolipoyl-L-lysine + (6S)-5,6,7,8-tetrahydrofolate <=> a [glycine-cleavage complex H protein] N6-dihydrolipoyl-L-lysine + NH4(+) + (6R)-5,10-methylenetetrahydrofolate  (intracellular)
   Genes: MetaCyc_GJF9_2016_MONOMER

258. R09093
   (6R)-5,10-methylenetetrahydrofolate + H2O <=> formaldehyde + (6S)-5,6,7,8-tetrahydrofolate  (intracellular)
   KEGG R09093

259. methanol:hydrogen-peroxide oxidoreductase, EC 1.11.1.21, 1.11.1.6, 1.11.1.7
   2 H2O + formaldehyde <=> methanol + hydrogen peroxide  (intracellular)
   Genes: Lm4b_02761
   KEGG R00602

260. MNXR21002_i, EC 3.1.1.1
   H(+) + methanol + indole-3-acetate <=> methyl indole-3-acetate + H2O  (intracellular)
   Genes: MetaCyc_GJF9_3599_MONOMER or MetaCyc_GJF9_3602_MONOMER

261. MNXR24752_i, EC 3.1.1.1
   H(+) + methanol + salicylate <=> methyl salicylate + H2O  (intracellular)
   Genes: MetaCyc_GJF9_3599_MONOMER or MetaCyc_GJF9_3602_MONOMER

262. MNXR62209_i, EC 3.1.1.1
   H2O + methyl (-)-jasmonate <=> H(+) + methanol + jasmonate  (intracellular)
   Genes: MetaCyc_GJF9_3599_MONOMER or MetaCyc_GJF9_3602_MONOMER

263. MNXR63976_i, EC 3.2.1.86
   H2O + methyl β-D-glucoside 6-phosphate <=> methanol + beta-D-glucose 6-phosphate(2-)  (intracellular)
   Genes: MetaCyc_GJF9_282_MONOMER or MetaCyc_GJF9_434_MONOMER or MetaCyc_GJF9_821_MONOMER

264. MNXR61839_i, EC 3.2.1.86
   H2O + 6-phosphonato-beta-D-glucosyl-(1->4)-D-glucose(2-) <=> beta-D-glucose + beta-D-glucose 6-phosphate(2-)  (intracellular)
   Genes: MetaCyc_GJF9_282_MONOMER or MetaCyc_GJF9_434_MONOMER or MetaCyc_GJF9_821_MONOMER

265. MNXR19762_i, EC 3.2.1.33
   beta-D-glucose + a debranched limit dextrin <=> a limit dextrin with short branches + H2O  (intracellular)

266. MNXR63669_i, EC 2.4.1.25
   limit dextrin <=> a limit dextrin with short branches  (intracellular)

267. MNXR37050_i, EC 2.4.1.20
   beta-D-glucose + alpha-D-glucose 1-phosphate(2-) <=> beta-cellobiose + phosphate  (intracellular)
   Genes: MetaCyc_GJF9_2599_MONOMER

268. MNXR36908_i, EC 3.2.1.176, 3.2.1.91
   H2O + cellodextrin <=> beta-cellobiose  (intracellular)

269. MNXR62577_i, EC 3.2.1.-, 3.2.1.91
   H2O + maltotetraose <=> 2 beta-cellobiose  (intracellular)

270. cellobiose glucohydrolase, EC 3.2.1.108, 3.2.1.21, 3.2.1.74
   2 beta-D-glucose <=> beta-cellobiose + H2O  (intracellular)
   Genes: MetaCyc_GJF9_572_MONOMER or MetaCyc_GJF9_897_MONOMER or MetaCyc_GJF9_1409_MONOMER or MetaCyc_GJF9_2600_MONOMER or MetaCyc_GJF9_4044_MONOMER or MetaCyc_GJF9_4074_MONOMER
   KEGG R06092

271. MNXR37183_i, EC 2.4.1.8
   beta-D-glucose + beta-D-glucose 1-phosphate(2-) <=> beta-maltose + phosphate  (intracellular)
   Genes: MetaCyc_GJF9_4142_MONOMER

272. MNXR39720_i, EC 3.2.1.20
   H2O + alpha-maltotriose <=> beta-maltose + alpha-D-glucose  (intracellular)
   Genes: MetaCyc_GJF9_271_MONOMER

273. MNXR39730_i, EC 2.4.1.25
   beta-D-glucose + alpha-maltotetraose <=> alpha-maltotriose + beta-maltose  (intracellular)

274. MNXR39737_i, EC 2.4.1.1
   alpha-maltotriose + alpha-D-glucose 1-phosphate(2-) <=> alpha-maltotetraose + phosphate  (intracellular)
   Genes: MetaCyc_GJF9_3646_MONOMER

275. MNXR37145_i, EC 2.4.1.1
   alpha-maltotetraose + alpha-D-glucose 1-phosphate(2-) <=> glycogen + phosphate  (intracellular)
   Genes: MetaCyc_GJF9_3646_MONOMER

276. MNXR61973_i, EC 2.4.1.1
   limit dextrin + alpha-D-glucose 1-phosphate(2-) <=> glycogen + phosphate  (intracellular)
   Genes: MetaCyc_GJF9_3646_MONOMER

277. MNXR63884_i, EC 3.2.1.33
   H2O + limit dextrin <=> alpha-maltotetraose + a debranched limit dextrin  (intracellular)

278. MNXR37839_i, EC 2.4.1.1
   alpha-D-glucose 1-phosphate(2-) <=> a debranched limit dextrin + phosphate  (intracellular)
   Genes: MetaCyc_GJF9_3646_MONOMER

279. MNXR63885_i, EC 2.4.1.1
   phosphate + alpha-D-glucose <=> alpha-D-glucose 1-phosphate(2-) + alpha-D-glucose  (intracellular)
   Genes: MetaCyc_GJF9_3646_MONOMER

280. MNXR14493_i, EC 3.2.1.107, 3.2.1.20, 3.2.1.22, 3.2.1.48, 3.2.1.84
   H2O + alpha-maltose <=> 2 alpha-D-glucose  (intracellular)
   Genes: MetaCyc_GJF9_271_MONOMER

281. MNXR62020_i, EC 3.2.1.20
   H2O + alpha-D-glucose <=> alpha-D-glucose + alpha-D-glucose  (intracellular)
   Genes: MetaCyc_GJF9_271_MONOMER

282. MNXR37313_i
   beta-D-glucose 1-phosphate(2-) <=> alpha-D-glucose 1-phosphate(2-)  (intracellular)

283. MNXR37560_i, EC 2.4.1.1
   a linear malto-oligosaccharide + phosphate <=> a linear malto-oligosaccharide + alpha-D-glucose 1-phosphate(2-)  (intracellular)
   Genes: MetaCyc_GJF9_3646_MONOMER

284. 1,4-alpha-D-Glucan:orthophosphate alpha-D-glucosyltransferase, EC 2.4.1.1
   linear maltodextrin + phosphate <=> linear maltodextrin + alpha-D-glucose 1-phosphate(2-)  (intracellular)
   Genes: MetaCyc_GJF9_3646_MONOMER
   KEGG R01821, R06050

285. MNXR37629_i, EC 2.4.1.1
   a long-linear glucan + phosphate <=> a long-linear glucan + alpha-D-glucose 1-phosphate(2-)  (intracellular)
   Genes: MetaCyc_GJF9_3646_MONOMER

286. MNXR37051_i, EC 2.4.1.49
   cellodextrin + phosphate <=> a 1,4-β-D-glucan + alpha-D-glucose 1-phosphate(2-)  (intracellular)
   Genes: MetaCyc_GJF9_2501_MONOMER

287. MNXR19791_i, EC 3.2.1.74
   beta-D-glucose + a 1,4-β-D-glucan <=> a 1,4-β-D-glucan  (intracellular)
   Genes: MetaCyc_GJF9_572_MONOMER or MetaCyc_GJF9_897_MONOMER or MetaCyc_GJF9_1409_MONOMER or MetaCyc_GJF9_2600_MONOMER or MetaCyc_GJF9_4044_MONOMER or MetaCyc_GJF9_4074_MONOMER

288. MNXR63102_i, EC 3.2.1.21
   H2O + (R)-4-hydroxymandelonitrile beta-D-glucoside <=> beta-D-glucose + hydrogen cyanide + 4-hydroxybenzaldehyde  (intracellular)
   Genes: MetaCyc_GJF9_572_MONOMER or MetaCyc_GJF9_897_MONOMER or MetaCyc_GJF9_1409_MONOMER or MetaCyc_GJF9_2600_MONOMER or MetaCyc_GJF9_4044_MONOMER or MetaCyc_GJF9_4074_MONOMER

289. MNXR23025_i, EC 3.2.1.21
   H2O + cis-beta-D-glucosyl-2-hydroxycinnamate <=> beta-D-glucose + cis-2-coumarate  (intracellular)
   Genes: MetaCyc_GJF9_572_MONOMER or MetaCyc_GJF9_897_MONOMER or MetaCyc_GJF9_1409_MONOMER or MetaCyc_GJF9_2600_MONOMER or MetaCyc_GJF9_4044_MONOMER or MetaCyc_GJF9_4074_MONOMER

290. MNXR63103_i, EC 3.2.1.21
   H2O + linustatin <=> beta-D-glucose + linamarin  (intracellular)
   Genes: MetaCyc_GJF9_572_MONOMER or MetaCyc_GJF9_897_MONOMER or MetaCyc_GJF9_1409_MONOMER or MetaCyc_GJF9_2600_MONOMER or MetaCyc_GJF9_4044_MONOMER or MetaCyc_GJF9_4074_MONOMER

291. MNXR63104_i, EC 3.2.1.21
   H2O + neolinustatin <=> beta-D-glucose + lotaustralin  (intracellular)
   Genes: MetaCyc_GJF9_572_MONOMER or MetaCyc_GJF9_897_MONOMER or MetaCyc_GJF9_1409_MONOMER or MetaCyc_GJF9_2600_MONOMER or MetaCyc_GJF9_4044_MONOMER or MetaCyc_GJF9_4074_MONOMER